Glutathione metabolism in Staphylococcus aureus M0450
Subsystem of AGORA2 Staphylococcus aureus M0450, a genome-scale metabolic model of Staphylococcus aureus M0450, version 2.01. It holds 6 reactions and 4 genes.

1. (5-Glutamyl)-peptide:amino-acid 5-glutamyltransferase (5GLUP5T1), EC 2.3.2.2
   L-3-Cyanoalanine + L-glutamate + H+ ⇌ gamma-Glutamyl-beta-cyanoalanine + H2O  (cytosol)
   Genes: U13_RS04870

2. (5-Glutamyl)-peptide:amino-acid 5-glutamyltransferase (5GLUP5T2), EC 2.3.2.2
   L-3-Cyanoalanine + L-glutamate + 2 H+ → gamma-Glutamyl-3-aminopropiononitrile + CO2 + H2O  (cytosol)
   Genes: U13_RS04870

3. Alanyl Aminopeptidase (Cys-Gly) (AMPTASECG), EC 3.4.11.1, 3.4.11.2, 3.4.11.23, 3.4.13.-, 3.4.13.18
   L-cysteinylglycine + H2O → L-cysteine + Glycine  (cytosol)
   Genes: U13_RS13350 or U13_RS08205 or U13_RS11445

4. Gamma-Glutamylcysteine Synthetase (GLUCYS), EC 6.3.2.2
   ATP + L-cysteine + L-glutamate → ADP + gamma-L-Glutamyl-L-cysteine + H+ + phosphate  (cytosol)

5. Glutathione Synthetase (GTHS), EC 6.3.2.3
   ATP + gamma-L-Glutamyl-L-cysteine + Glycine → ADP + Reduced glutathione + H+ + phosphate  (cytosol)

6. Gamma-glutamyltransferase (GGTA), EC 2.3.2.2
   L-cysteinylglycine + L-glutamate → Reduced glutathione + H2O  (cytosol)
   Genes: U13_RS04870

Genes: U13_RS04870, U13_RS13350, U13_RS08205, U13_RS11445